Valine, leucine and isoleucine biosynthesis in Buchnera aphidicola subsp. Acyrthosiphon pisum (strain APS)
Subsystem of Path2Models BMID000000141672, a genome-scale metabolic model of Buchnera aphidicola subsp. Acyrthosiphon pisum (strain APS). It holds 20 reactions and 19 genes.
The model assigns no subsystems; reactions are grouped by the KEGG pathway of their KEGG reaction, so a group may be only a fragment of its pathway. Arrows are two-way because the pipeline did not curate directions.

1. R03898, EC 4.2.1.35
   H2O + citraconate(2-) <-> D-erythro-3-methylmalate(2-)  (intracellular)
   Genes: BUpL06 or BUpL07

2. (2R,3S)-3-methylmalate:NAD+ oxidoreductase, EC 1.1.1.85, 1.1.1.n5
   NADH(2-) + CO(2) + 2-oxobutanoate <-> D-erythro-3-methylmalate(2-) + NAD(+)  (intracellular)
   Genes: BUpL05

3. 3-Isopropylmalate:NAD+ oxidoreductase, EC 1.1.1.85
   H(+) + NADH(2-) + (2S)-2-isopropyl-3-oxosuccinate(2-) <-> NAD(+) + (2R,3S)-3-isopropylmalate(2-)  (intracellular)
   Genes: BUpL05 or MetaCyc_BUPL05_MONOMER

4. 3-Isopropylmalate hydro-lyase, EC 4.2.1.33
   (2R,3S)-3-isopropylmalate(2-) <-> 2-isopropylmaleate(2-) + H2O  (intracellular)
   Genes: BUpL06 or BUpL07

5. 2-Isopropylmalate hydro-lyase, EC 4.2.1.33
   (2S)-2-isopropylmalate(2-) <-> 2-isopropylmaleate(2-) + H2O  (intracellular)
   Genes: BUpL06 or BUpL07 or MetaCyc_BUPL06_MONOMER or MetaCyc_BUPL07_MONOMER

6. 2-Acetolactate methylmutase, EC 1.1.1.86, 5.4.99.3
   3-hydroxy-3-methyl-2-oxobutanoate <-> 2-acetyllactate  (intracellular)
   Genes: BU599

7. pyruvate:pyruvate acetaldehydetransferase (decarboxylating), EC 2.2.1.6, 4.1.3.18
   H(+) + 2 pyruvate <-> CO(2) + 2-acetyllactate  (intracellular)
   Genes: BU225 or BU226 or MetaCyc_BU226_MONOMER or MetaCyc_BU225_MONOMER

8. pyruvate:2-oxobutanoate acetaldehydetransferase (decarboxylating), EC 2.2.1.6, 4.1.3.18
   H(+) + 2-oxobutanoate + pyruvate <-> (S)-2-hydroxy-2-ethyl-3-oxobutanoate + CO(2)  (intracellular)
   Genes: BU225 or BU226 or MetaCyc_BU226_MONOMER or MetaCyc_BU225_MONOMER

9. (S)-2-Aceto-2-hydroxybutanoate:NADP+ oxidoreductase (isomerizing), EC 1.1.1.86, 5.4.99.3
   (S)-2-hydroxy-2-ethyl-3-oxobutanoate <-> (R)-3-hydroxy-3-methyl-2-oxopentanoate  (intracellular)
   Genes: BU599

10. (R)-2,3-Dihydroxy-3-methylpentanoate:NADP+ oxidoreductase (isomerizing), EC 1.1.1.86
   H(+) + (R)-3-hydroxy-3-methyl-2-oxopentanoate + NADPH <-> (2R,3R)-2,3-dihydroxy-3-methylpentanoate + NADP(+)  (intracellular)
   Genes: BU599

11. (R)-2,3-Dihydroxy-3-methylpentanoate hydro-lyase, EC 4.2.1.9
   H2O + (S)-3-methyl-2-oxovalerate <-> (2R,3R)-2,3-dihydroxy-3-methylpentanoate  (intracellular)
   Genes: BU600 or MetaCyc_BU600_MONOMER

12. (R)-2,3-Dihydroxy-3-methylbutanoate:NADP+ oxidoreductase (isomerizing), EC 1.1.1.86
   H(+) + 3-hydroxy-3-methyl-2-oxobutanoate + NADPH <-> NADP(+) + 2,3-dihydroxy-3-methylbutanoate  (intracellular)
   Genes: BU599

13. 2,3-Dihydroxy-3-methylbutanoate hydro-lyase, EC 4.2.1.9
   2,3-dihydroxy-3-methylbutanoate <-> H2O + 3-methyl-2-oxobutanoate  (intracellular)
   Genes: BU600 or MetaCyc_BU600_MONOMER

14. acetyl-CoA:3-methyl-2-oxobutanoate C-acetyltransferase (thioester-hydrolysing, carboxymethyl-forming), EC 2.3.3.13, 4.1.3.12
   H2O + acetyl-CoA(4-) + 3-methyl-2-oxobutanoate <-> H(+) + CoA + (2S)-2-isopropylmalate(2-)  (intracellular)
   Genes: BUpL04 or MetaCyc_BUPL04_MONOMER

15. L-Valine:2-oxoglutarate aminotransferase, EC 2.6.1.42, 2.6.1.6
   3-methyl-2-oxobutanoate + L-glutamate <-> L-valine zwitterion + 2-oxoglutarate  (intracellular)
   Genes: MetaCyc_MONOMER_6028

16. L-Isoleucine:2-oxoglutarate aminotransferase, EC 2.6.1.42, 2.6.1.67
   2-oxoglutarate + L-isoleucine zwitterion <-> (S)-3-methyl-2-oxovalerate + L-glutamate  (intracellular)
   Genes: MetaCyc_MONOMER_6016

17. L-Leucine:2-oxoglutarate aminotransferase, EC 2.6.1.42, 2.6.1.6, 2.6.1.67
   4-methyl-2-oxopentanoate + L-glutamate <-> L-leucine zwitterion + 2-oxoglutarate  (intracellular)
   Genes: MetaCyc_MONOMER_6040

18. R01652, EC 1.1.1.85
   H(+) + (2S)-2-isopropyl-3-oxosuccinate(2-) <-> CO(2) + 4-methyl-2-oxopentanoate  (intracellular)
   Genes: BUpL05

19. (R)-2-Methylmalate hydro-lyase, EC 4.2.1.35
   H2O + citraconate(2-) <-> D-citramalate(2-)  (intracellular)
   Genes: BUpL06 or BUpL07

20. L-threonine ammonia-lyase (2-oxobutanoate-forming), EC 4.3.1.19
   NH4(+) + 2-oxobutanoate <-> L-threonine zwitterion  (intracellular)
   Genes: MetaCyc_MONOMER_6058

Genes: BUpL06, BUpL07, BUpL05, BU599, MetaCyc_BUPL06_MONOMER, MetaCyc_BUPL07_MONOMER, MetaCyc_BUPL05_MONOMER, BUpL04, MetaCyc_BUPL04_MONOMER, BU600, MetaCyc_BU600_MONOMER, BU225, BU226, MetaCyc_BU226_MONOMER, MetaCyc_BU225_MONOMER, MetaCyc_MONOMER_6016, MetaCyc_MONOMER_6040, MetaCyc_MONOMER_6028, MetaCyc_MONOMER_6058